One subsystem of Dielma_fastidiosa_AF31 (FreilichLab/Supplementary_methanogenesis), a genome-scale metabolic model of Dielma fastidiosa: 7 reactions and 5 genes.
The model file names no subsystems; reactions are grouped by the subsystem or pathway that their identifiers have in BiGG, VMH, KEGG or MetaCyc, so a group may be only a fragment of its pathway.

1. Undecaprenyl-diphosphate phosphohydrolase, EC 3.6.1.27
   H2O + Bactoprenyl diphosphate => H+ + Undecaprenylphosphate + Phosphate  (cytosol_0)
   Genes: fig_6666666_901742_peg_2829

2. UDPMurAcoyl L Ala D gamma Glu L Lys D Ala D Ala undecaprenyl phosphate phospho N acetylmuramoyl pentapeptide transferase, EC 2.7.8.13
   Undecaprenylphosphate + UDPMurAc(oyl-L-Ala-D-gamma-Glu-L-Lys-D-Ala-D-Ala) <=> MurAc(oyl-L-Ala-D-gamma-Glu-L-Lys-D-Ala-D-Ala)-diphospho- undecaprenol + UMP  (cytosol_0)
   Genes: fig_6666666_901742_peg_3398

3. UDP N acetylmuramoyl L alanyl gamma D glutamyl meso 2 6 diaminopimeloyl D alanyl D alanine undecaprenyl phosphate phospho N acetylmuramoyl pentapeptide transferase, EC 2.7.8.13
   Undecaprenylphosphate + UDP-N-acetylmuramoyl-L-alanyl-D-glutamyl-6-carboxy-L-lysyl-D-alanyl- D-alanine <=> Undecaprenyl-diphospho-N-acetylmuramoyl-L-alanyl-D-glutamyl-meso-2-6-diaminopimeloyl-D-alanyl-D-alanine + UMP  (cytosol_0)
   Genes: fig_6666666_901742_peg_3398

4. UDP N acetyl D glucosamine undecaprenyl diphospho N acetylmuramoyl L alanyl gamma D glutamyl meso 2 6 diaminopimeloyl D alanyl D alanine 4 beta N acetylglucosaminlytransferase, EC 2.4.1.227
   Undecaprenyl-diphospho-N-acetylmuramoyl-L-alanyl-D-glutamyl-meso-2-6-diaminopimeloyl-D-alanyl-D-alanine + UDP-N-acetylglucosamine <=> UDP + Undecaprenyl-diphospho-N-acetylmuramoyl--N-acetylglucosamine-L-ala-D-glu-meso-2-6-diaminopimeloyl-D-ala-D-ala  (cytosol_0)
   Genes: fig_6666666_901742_peg_443

5. UDP N acetyl D glucosamine N acetyl alpha D muramyloyl L Ala gamma D Glu L Lys D Ala D Ala diphosphoundecaprenol 4 beta N acetylglucosaminlytransferase, EC 2.4.1.227
   MurAc(oyl-L-Ala-D-gamma-Glu-L-Lys-D-Ala-D-Ala)-diphospho- undecaprenol + UDP-N-acetylglucosamine <=> Undecaprenyl-diphospho-N-acetylmuramoyl-(N-acetylglucosamine)-L-alanyl-gamma-D-glutamyl-L-lysyl-D-alanyl-D-alanine + UDP  (cytosol_0)
   Genes: fig_6666666_901742_peg_443

6. Undecaprenyl diphospho N acetylmuramoyl N acetylglucosamine L alanyl gamma D glutamyl L lysyl D alanyl D alanine ammonia ligase ADP forming, EC 6.3.5.-
   ATP + Undecaprenyl-diphospho-N-acetylmuramoyl-(N-acetylglucosamine)-L-alanyl-gamma-D-glutamyl-L-lysyl-D-alanyl-D-alanine + NH3 => Undecaprenyl-diphospho-N-acetylmuramoyl-(N-acetylglucosamine)-L-alanyl-D-isoglutaminyl-L-lysyl-D-alanyl-D-alanine + H+ + Phosphate + ADP  (cytosol_0)
   Genes: fig_6666666_901742_peg_2561

7. UDP N acetylmuramoyl L alanyl D glutamate L lysine gamma ligase ADP forming, EC 6.3.2.7
   L-Lysine + ATP + UDP-N-acetylmuramoyl-L-alanyl-D-glutamate <=> H+ + Phosphate + UDP-N-acetylmuramoyl-L-alanyl-D-glutamyl-L-lysine + ADP  (cytosol_0)
   Genes: fig_6666666_901742_peg_2307

Subsystem: Peptidoglycan biosynthesis